# Biosynthesis of cofactors - Methylobacterium aquaticum (part 1 of 2)
KEGG pathway maqu01240
Organism: Methylobacterium aquaticum (Prokaryotes > Bacteria > Alphaproteobacteria > Methylobacterium)
The steps and any description are KEGG's general ones. This genome's genes are matched to them by orthology.
Class: Pathway map

Cobalamin biosynthesis, cobyrinate a,c-diamide => cobalamin (module M00122, complete in this genome)
1. Cob(II)yrinate a,c diamide => Adenosyl cobyrinate a,c diamide. 2 ATP + 2 Cob(II)yrinate a,c diamide + [Reduced NADPH---hemoprotein reductase] <=> 2 Triphosphate + 2 Adenosyl cobyrinate a,c diamide + [Oxidized NADPH---hemoprotein reductase] (R12184, EC 2.5.1.17). Catalysed by cob(I)alamin adenosyltransferase: meaD (Maq22A_c25985); cob(I)alamin adenosyltransferase: btuR (Maq22A_c09390).
2. Adenosyl cobyrinate a,c diamide => Adenosyl cobyrinate hexaamide. Adenosyl cobyrinate a,c diamide + 4 L-Glutamine + 4 ATP + 4 H2O <=> Adenosyl cobyrinate hexaamide + 4 L-Glutamate + 4 Orthophosphate + 4 ADP (R05225, EC 6.3.5.10). Catalysed by adenosylcobyric acid synthase: cobQ (Maq22A_1p37770).
3. Adenosyl cobyrinate hexaamide => Adenosyl cobinamide. ATP + Adenosyl cobyrinate hexaamide + (R)-1-Aminopropan-2-ol <=> ADP + Orthophosphate + Adenosyl cobinamide (R07302, EC 6.3.1.10). Catalysed by cobalamin biosynthesis protein CobC: hisC (Maq22A_c12110); adenosylcobinamide-phosphate synthase: cbiB (Maq22A_c12105).
4. Adenosyl cobinamide => Adenosyl cobinamide phosphate. Adenosyl cobinamide + ATP <=> Adenosyl cobinamide phosphate + ADP (R05221, EC 2.7.1.156). Catalysed by adenosylcobinamide kinase / adenosylcobinamide-phosphate guanylyltransferase: cobU (Maq22A_c09395). Alternatively: Adenosyl cobinamide + GTP <=> Adenosyl cobinamide phosphate + GDP (R06558, EC 2.7.1.156). Catalysed by adenosylcobinamide kinase / adenosylcobinamide-phosphate guanylyltransferase: cobU.
  Alternative to steps 3-4: Adenosyl cobyrinate hexaamide => Adenosyl cobinamide phosphate. Adenosyl cobyrinate hexaamide + D-1-Aminopropan-2-ol O-phosphate + ATP <=> Adenosyl cobinamide phosphate + ADP + Orthophosphate (R06529, EC 6.3.1.10). Catalysed by cobalamin biosynthesis protein CobC: hisC; adenosylcobinamide-phosphate synthase: cbiB.
5. Adenosyl cobinamide phosphate => Adenosine-GDP-cobinamide. Adenosyl cobinamide phosphate + GTP <=> Adenosine-GDP-cobinamide + Diphosphate (R05222, EC 2.7.7.62). Catalysed by adenosylcobinamide kinase / adenosylcobinamide-phosphate guanylyltransferase: cobU.
6. New starting compound: Dimethylbenzimidazole => N1-(5-Phospho-alpha-D-ribosyl)-5,6-dimethylbenzimidazole. Nicotinate D-ribonucleotide + Dimethylbenzimidazole <=> Nicotinate + N1-(5-Phospho-alpha-D-ribosyl)-5,6-dimethylbenzimidazole + H+ (R04148, EC 2.4.2.21). Catalysed by nicotinate-nucleotide--dimethylbenzimidazole phosphoribosyltransferase: cobT (Maq22A_1p32625).
7. N1-(5-Phospho-alpha-D-ribosyl)-5,6-dimethylbenzimidazole => alpha-Ribazole. N1-(5-Phospho-alpha-D-ribosyl)-5,6-dimethylbenzimidazole + H2O <=> alpha-Ribazole + Orthophosphate (R04594, EC 3.1.3.73). Catalysed by alpha-ribazole phosphatase: gpmB (Maq22A_c23855).
8. Adenosine-GDP-cobinamide + alpha-Ribazole => Cobamide coenzyme. Cobamide coenzyme + GMP <=> Adenosine-GDP-cobinamide + alpha-Ribazole (R05223, EC 2.7.8.26). Catalysed by adenosylcobinamide-GDP ribazoletransferase: cobS (Maq22A_1p32620).

Pyrimidine ribonucleotide biosynthesis, UMP => UDP/UTP,CDP/CTP (module M00052, complete in this genome)
1. UMP <=> UDP. ATP + UMP <=> ADP + UDP (R00158, EC 2.7.4.22). Catalysed by uridylate kinase: pyrH (Maq22A_c20345).
2. UDP <=> UTP. ATP + UDP <=> ADP + UTP (R00156, EC 2.7.4.6). Catalysed by nucleoside-diphosphate kinase: ndk (Maq22A_c19680).
3. UTP => CTP. ATP + UTP + Ammonia <=> ADP + Orthophosphate + CTP (R00571, EC 6.3.4.2). Catalysed by CTP synthase: pyrG (Maq22A_c13220). Alternatively: ATP + UTP + L-Glutamine + H2O <=> ADP + Orthophosphate + CTP + L-Glutamate (R00573, EC 6.3.4.2). Catalysed by CTP synthase: pyrG.
4. CTP <=> CDP. ATP + CDP <=> ADP + CTP (R00570, EC 2.7.4.6). Catalysed by nucleoside-diphosphate kinase: ndk.

NAD biosynthesis, aspartate => quinolinate => NAD (module M00115, complete in this genome)
1. L-Aspartate => Iminoaspartate. L-Aspartate + Oxygen <=> Iminoaspartate + Hydrogen peroxide (R00481, EC 1.4.3.16). Catalysed by L-aspartate oxidase: nadB (Maq22A_1p30180).
2. Iminoaspartate => Quinolinate. Quinolinate + 2 H2O + Orthophosphate <=> Iminoaspartate + Glycerone phosphate (R04292, EC 2.5.1.72). Catalysed by quinolinate synthase: nadA (Maq22A_1p30185).
3. Quinolinate => Nicotinate D-ribonucleotide. Nicotinate D-ribonucleotide + Diphosphate + CO2 <=> Quinolinate + 5-Phospho-alpha-D-ribose 1-diphosphate (R03348, EC 2.4.2.19). Catalysed by nicotinate-nucleotide pyrophosphorylase (carboxylating): nadC (Maq22A_1p30175).
4. Nicotinate D-ribonucleotide => Deamino-NAD+. ATP + Nicotinate D-ribonucleotide <=> Diphosphate + Deamino-NAD+ (R03005, EC 2.7.7.18). Catalysed by nicotinate-nucleotide adenylyltransferase: nadD (Maq22A_c22220).
5. Deamino-NAD+ => NAD+. ATP + Deamino-NAD+ + L-Glutamine + H2O <=> AMP + Diphosphate + NAD+ + L-Glutamate (R00257, EC 6.3.5.1). Catalysed by NAD+ synthase (glutamine-hydrolysing): nadE (Maq22A_c06215).

Coenzyme A biosynthesis, pantothenate => CoA (module M00120, complete in this genome)
1. Pantothenate => D-4'-Phosphopantothenate. ATP + Pantothenate <=> ADP + D-4'-Phosphopantothenate (R03018, EC 2.7.1.33). Catalysed by type I pantothenate kinase: coaA (Maq22A_1p33385).
2. D-4'-Phosphopantothenate => (R)-4'-Phosphopantothenoyl-L-cysteine. CTP + D-4'-Phosphopantothenate + L-Cysteine <=> CMP + Diphosphate + (R)-4'-Phosphopantothenoyl-L-cysteine (R04231, EC 6.3.2.5). Catalysed by phosphopantothenoylcysteine decarboxylase / phosphopantothenate---cysteine ligase: dfp (Maq22A_c20300).
3. (R)-4'-Phosphopantothenoyl-L-cysteine => Pantetheine 4'-phosphate. (R)-4'-Phosphopantothenoyl-L-cysteine <=> Pantetheine 4'-phosphate + CO2 (R03269, EC 4.1.1.36). Catalysed by phosphopantothenoylcysteine decarboxylase / phosphopantothenate---cysteine ligase: dfp.
4. Pantetheine 4'-phosphate => Dephospho-CoA. ATP + Pantetheine 4'-phosphate <=> Diphosphate + Dephospho-CoA (R03035, EC 2.7.7.3). Catalysed by pantetheine-phosphate adenylyltransferase: coaD (Maq22A_c12220).
5. Dephospho-CoA => CoA. ATP + Dephospho-CoA <=> ADP + CoA (R00130, EC 2.7.1.24). Catalysed by dephospho-CoA kinase: coaE (Maq22A_c00560).

Molybdenum cofactor biosynthesis, GTP => molybdenum cofactor (module M00880, complete in this genome)
1. GTP => (8S)-3',8-Cyclo-7,8-dihydroguanosine 5'-triphosphate. GTP + S-Adenosyl-L-methionine + Reduced acceptor <=> (8S)-3',8-Cyclo-7,8-dihydroguanosine 5'-triphosphate + 5'-Deoxyadenosine + L-Methionine + Acceptor (R09394, EC 4.1.99.22). Catalysed by GTP 3',8-cyclase: moaA (Maq22A_c12010).
2. (8S)-3',8-Cyclo-7,8-dihydroguanosine 5'-triphosphate => Precursor Z. (8S)-3',8-Cyclo-7,8-dihydroguanosine 5'-triphosphate + H2O <=> Precursor Z + Diphosphate (R11372, EC 4.6.1.17). Catalysed by cyclic pyranopterin monophosphate synthase: moaC (Maq22A_c22870).
3. Precursor Z => Molybdopterin. Precursor Z + 2 Thiocarboxy-[sulfur-carrier protein] <=> Molybdopterin + 2 Sulfur-carrier protein (R09395, EC 2.8.1.12). Catalysed by molybdopterin synthase catalytic subunit: moaE (Maq22A_c20960).
4. Molybdopterin => Adenylated molybdopterin. ATP + Molybdopterin <=> Diphosphate + Adenylated molybdopterin (R09726, EC 2.7.7.75). Catalysed by molybdopterin adenylyltransferase: moaB (Maq22A_1p34265).
5. Adenylated molybdopterin => Molybdoenzyme molybdenum cofactor. Adenylated molybdopterin + Molybdate <=> Molybdoenzyme molybdenum cofactor + AMP + H2O (R09735, EC 2.10.1.1). Catalysed by molybdopterin molybdotransferase: Maq22A_c07910, moeA (Maq22A_c07920), moeA (Maq22A_c07930), moeA (Maq22A_c22875).

Adenine ribonucleotide biosynthesis, IMP => ADP,ATP (module M00049, complete in this genome)
1. IMP => N6-(1,2-Dicarboxyethyl)-AMP. GTP + IMP + L-Aspartate <=> GDP + Orthophosphate + N6-(1,2-Dicarboxyethyl)-AMP (R01135, EC 6.3.4.4). Catalysed by adenylosuccinate synthase: purA (Maq22A_1p30685).
2. N6-(1,2-Dicarboxyethyl)-AMP => AMP. N6-(1,2-Dicarboxyethyl)-AMP <=> Fumarate + AMP (R01083, EC 4.3.2.2). Catalysed by adenylosuccinate lyase: purB (Maq22A_1p30715).
3. AMP => ADP. ATP + AMP <=> 2 ADP (R00127, EC 2.7.4.3). Catalysed by adenylate kinase: adk (Maq22A_c26930).
4. ADP => ATP. ATP + NDP <=> ADP + Nucleoside triphosphate (R00331, EC 2.7.4.6). Catalysed by nucleoside-diphosphate kinase: ndk.

C1-unit interconversion, prokaryotes (module M00140, complete in this genome)
1. Tetrahydrofolate => 5,10-Methylenetetrahydrofolate. 5,10-Methylenetetrahydrofolate + Glycine + H2O <=> Tetrahydrofolate + L-Serine (R00945, EC 2.1.2.1). Catalysed by glycine hydroxymethyltransferase: glyA (Maq22A_c24915), glyA (Maq22A_c27530).
2. 5,10-Methylenetetrahydrofolate <=> 5,10-Methenyltetrahydrofolate. 5,10-Methylenetetrahydrofolate + NADP+ <=> 5,10-Methenyltetrahydrofolate + NADPH (R01220, EC 1.5.1.5). Catalysed by methylenetetrahydrofolate/methylenetetrahydromethanopterin dehydrogenase (NADP+): mtdA (Maq22A_c19275).
3. 5,10-Methenyltetrahydrofolate <=> 10-Formyltetrahydrofolate. 5,10-Methenyltetrahydrofolate + H2O <=> 10-Formyltetrahydrofolate + H+ (R01655, EC 3.5.4.9). Catalysed by methenyltetrahydrofolate cyclohydrolase: fch (Maq22A_c19270).
4. 10-Formyltetrahydrofolate => Tetrahydrofolate. Tetrahydrofolate + Formate + ATP <=> ADP + Orthophosphate + 10-Formyltetrahydrofolate (R00943, EC 6.3.4.3). Catalysed by formate--tetrahydrofolate ligase: ftfL (Maq22A_c20030).

Lipoic acid biosynthesis, plants and bacteria, octanoyl-ACP => dihydrolipoyl-E2/H (module M00881, complete in this genome)
1. Octanoyl-[acp] => [Lipoyl-carrier protein E2]-N6-octanoyl-L-lysine. Octanoyl-[acp] + Lipoyl-carrier protein E2 <=> [Lipoyl-carrier protein E2]-N6-octanoyl-L-lysine + Acyl-carrier protein (R12427, EC 2.3.1.181). Catalysed by lipoyl(octanoyl) transferase: lipB (Maq22A_c24575).
2. [Lipoyl-carrier protein E2]-N6-octanoyl-L-lysine => Enzyme N6-(dihydrolipoyl)lysine. [Lipoyl-carrier protein E2]-N6-octanoyl-L-lysine + [Fe-S] cluster scaffold protein carrying a [4Fe-4S]2+ cluster + 2 S-Adenosyl-L-methionine + 2 Reduced [2Fe-2S] ferredoxin + 8 H+ <=> Enzyme N6-(dihydrolipoyl)lysine + [Fe-S] cluster scaffold protein + 2 Hydrogen sulfide + 4 Fe2+ + 2 L-Methionine + 2 5'-Deoxyadenosine + 2 Oxidized [2Fe-2S] ferredoxin (R12423, EC 2.8.1.8). Catalysed by lipoyl synthase: lipA (Maq22A_c17840).
3. From the substrate of step 1: Octanoyl-[acp] => [Glycine cleavage system H]-N6-octanoyl-L-lysine. Octanoyl-[acp] + Glycine cleavage system H <=> [Glycine cleavage system H]-N6-octanoyl-L-lysine + Acyl-carrier protein (R12428, EC 2.3.1.181). Catalysed by lipoyl(octanoyl) transferase: lipB.
4. [Glycine cleavage system H]-N6-octanoyl-L-lysine => Dihydrolipoylprotein. [Glycine cleavage system H]-N6-octanoyl-L-lysine + [Fe-S] cluster scaffold protein carrying a [4Fe-4S]2+ cluster + 2 S-Adenosyl-L-methionine + 2 Reduced [2Fe-2S] ferredoxin + 8 H+ <=> Dihydrolipoylprotein + [Fe-S] cluster scaffold protein + 2 Hydrogen sulfide + 4 Fe2+ + 2 L-Methionine + 2 5'-Deoxyadenosine + 2 Oxidized [2Fe-2S] ferredoxin (R12424, EC 2.8.1.8). Catalysed by lipoyl synthase: lipA.

Glutathione biosynthesis, glutamate => glutathione (module M00118, complete in this genome)
1. L-Glutamate => gamma-L-Glutamyl-L-cysteine. ATP + L-Glutamate + L-Cysteine <=> ADP + Orthophosphate + gamma-L-Glutamyl-L-cysteine (R00894, EC 6.3.2.2). Catalysed by glutamate---cysteine ligase: egtA (Maq22A_c11580).
2. gamma-L-Glutamyl-L-cysteine => Glutathione. ATP + gamma-L-Glutamyl-L-cysteine + Glycine <=> ADP + Orthophosphate + Glutathione (R00497, EC 6.3.2.3). Catalysed by glutathione synthase: rimK (Maq22A_c20975).

Cobalamin biosynthesis, anaerobic, uroporphyrinogen III => sirohydrochlorin => cobyrinate a,c-diamide (module M00924, partly present)
1. Uroporphyrinogen III => Precorrin 2. 2 S-Adenosyl-L-methionine + Uroporphyrinogen III <=> 2 S-Adenosyl-L-homocysteine + Precorrin 2 (R03194, EC 2.1.1.107). Catalysed by uroporphyrin-III C-methyltransferase / precorrin-2 dehydrogenase / sirohydrochlorin ferrochelatase: cysG (Maq22A_c03285).
2. Precorrin 2 => Sirohydrochlorin. Precorrin 2 + NAD+ <=> Sirohydrochlorin + NADH + H+ (R03947, EC 1.3.1.76). Catalysed by uroporphyrin-III C-methyltransferase / precorrin-2 dehydrogenase / sirohydrochlorin ferrochelatase: cysG.
3. Sirohydrochlorin => Cobalt-sirohydrochlorin. Reaction R05807. No gene is listed for this step.
4. Cobalt-sirohydrochlorin => Cobalt-factor III. Cobalt-sirohydrochlorin + S-Adenosyl-L-methionine <=> Cobalt-factor III + S-Adenosyl-L-homocysteine (R05808, EC 2.1.1.151). Catalysed by precorrin-2/cobalt-factor-2 C20-methyltransferase: cobF (Maq22A_c09440).
5. Cobalt-factor III => Cobalt-precorrin 4. S-Adenosyl-L-methionine + Cobalt-factor III + Reduced acceptor <=> S-Adenosyl-L-homocysteine + Cobalt-precorrin 4 + Acceptor (R11580, EC 2.1.1.272). Catalysed by precorrin-3B C17-methyltransferase / cobalt-factor III methyltransferase: cobJ (Maq22A_c09445).
6. Cobalt-precorrin 4 => Cobalt-precorrin 5A. Cobalt-precorrin 4 + S-Adenosyl-L-methionine <=> Cobalt-precorrin 5A + S-Adenosyl-L-homocysteine (R05810, EC 2.1.1.271). Catalysed by precorrin-4/cobalt-precorrin-4 C11-methyltransferase: cobM (Maq22A_c09465).
7. Cobalt-precorrin 5A => Cobalt-precorrin 5B. Cobalt-precorrin 5A + H2O <=> Cobalt-precorrin 5B + Acetaldehyde (R07772, EC 3.7.1.12). Catalysed by cobalt-precorrin 5A hydrolase: Maq22A_c09460.
8. Cobalt-precorrin 5B => Cobalt-precorrin 6. Cobalt-precorrin 5B + S-Adenosyl-L-methionine <=> Cobalt-precorrin 6 + S-Adenosyl-L-homocysteine (R07773, EC 2.1.1.195). Catalysed by cobalt-precorrin-5B (C1)-methyltransferase: cbiD (Maq22A_c09480).
9. Cobalt-precorrin 6 => Cobalt-dihydro-precorrin 6. Cobalt-precorrin 6 + NADH + H+ <=> Cobalt-dihydro-precorrin 6 + NAD+ (R05812, EC 1.3.1.106). Catalysed by precorrin-6A/cobalt-precorrin-6A reductase: cobK (Maq22A_c09450).
10. Cobalt-dihydro-precorrin 6 => Cobalt-precorrin 7. Cobalt-dihydro-precorrin 6 + S-Adenosyl-L-methionine <=> Cobalt-precorrin 7 + S-Adenosyl-L-homocysteine + CO2 (R07774, EC 2.1.1.196). Catalysed by precorrin-6B C5,15-methyltransferase / cobalt-precorrin-6B C5,C15-methyltransferase: cobL (Maq22A_c09455).
11. Cobalt-precorrin 7 => Cobalt-precorrin 8. Cobalt-precorrin 7 + S-Adenosyl-L-methionine <=> Cobalt-precorrin 8 + S-Adenosyl-L-homocysteine (R07775, EC 2.1.1.289). Catalysed by precorrin-6B C5,15-methyltransferase / cobalt-precorrin-6B C5,C15-methyltransferase: cobL.
12. Cobalt-precorrin 8 <=> Cobyrinate (R05814, EC 5.4.99.60). Catalysed by precorrin-8X/cobalt-precorrin-8 methylmutase: cobH (Maq22A_c09435).
13. Cobyrinate => Cob(II)yrinate a,c diamide. Cobyrinate + 2 L-Glutamine + 2 ATP + 2 H2O <=> Cob(II)yrinate a,c diamide + 2 L-Glutamate + 2 ADP + 2 Orthophosphate (R05815, EC 6.3.5.11). Catalysed by cobyrinic acid a,c-diamide synthase: cobB (Maq22A_c09485).

Cobalamin biosynthesis, aerobic, uroporphyrinogen III => precorrin 2 => cobyrinate a,c-diamide (module M00925, partly present)
1. Uroporphyrinogen III => Precorrin 2. Reaction R03194 (cysG), as in step 1 of module M00924.
2. Precorrin 2 => Precorrin 3A. S-Adenosyl-L-methionine + Precorrin 2 <=> S-Adenosyl-L-homocysteine + Precorrin 3A + H+ (R03948, EC 2.1.1.130). Catalysed by precorrin-2/cobalt-factor-2 C20-methyltransferase: cobF.
3. Precorrin 3A => Precorrin 3B. Precorrin 3A + Oxygen + NADH + H+ <=> Precorrin 3B + NAD+ + H2O (R05217, EC 1.14.13.83). Catalysed by precorrin-3B synthase: cysI (Maq22A_c09430).
4. Precorrin 3B => Precorrin 4. S-Adenosyl-L-methionine + Precorrin 3B <=> S-Adenosyl-L-homocysteine + Precorrin 4 (R05180, EC 2.1.1.131). Catalysed by precorrin-3B C17-methyltransferase / cobalt-factor III methyltransferase: cobJ.
5. Precorrin 4 => Precorrin 5. S-Adenosyl-L-methionine + Precorrin 4 <=> S-Adenosyl-L-homocysteine + Precorrin 5 (R05181, EC 2.1.1.133). Catalysed by precorrin-4/cobalt-precorrin-4 C11-methyltransferase: cobM.
6. Precorrin 5 => Precorrin 6X. Reaction R05219. No gene is listed for this step.
7. Precorrin 6X => Precorrin 6Y. Precorrin 6Y + NADP+ <=> Precorrin 6X + NADPH + H+ (R05150, EC 1.3.1.54). Catalysed by precorrin-6A/cobalt-precorrin-6A reductase: cobK.
8. Precorrin 6Y => Precorrin 8X. 2 S-Adenosyl-L-methionine + Precorrin 6Y <=> 2 S-Adenosyl-L-homocysteine + Precorrin 8X + CO2 (R05149, EC 2.1.1.132). Catalysed by precorrin-6B C5,15-methyltransferase / cobalt-precorrin-6B C5,C15-methyltransferase: cobL.
9. Precorrin 8X <=> Hydrogenobyrinate (R05177, EC 5.4.99.61). Catalysed by precorrin-8X/cobalt-precorrin-8 methylmutase: cobH.
10. Hydrogenobyrinate => Hydrogenobyrinate a,c diamide. Hydrogenobyrinate + 2 L-Glutamine + 2 ATP + 2 H2O <=> Hydrogenobyrinate a,c diamide + 2 Orthophosphate + 2 L-Glutamate + 2 ADP (R05224, EC 6.3.5.9). Catalysed by cobyrinic acid a,c-diamide synthase: cobB.
11. Hydrogenobyrinate a,c diamide => Cob(II)yrinate a,c diamide. Hydrogenobyrinate a,c diamide + Cobalt ion + ATP + H2O <=> Cob(II)yrinate a,c diamide + Orthophosphate + ADP + H+ (R05227, EC 6.6.1.2). Catalysed by cobaltochelatase CobN: cobN (Maq22A_c09425); cobaltochelatase CobS: Maq22A_c25575; cobaltochelatase CobT: cobT (Maq22A_c25585).

Heme biosynthesis, plants and bacteria, glutamate => heme (module M00121, partly present)
1. L-Glutamate => L-Glutamyl-tRNA(Glu). tRNA(Glu) + L-Glutamate + ATP <=> L-Glutamyl-tRNA(Glu) + Diphosphate + AMP (R05578, EC 6.1.1.17). Catalysed by glutamyl-tRNA synthetase: glnS (Maq22A_c02120), glnS (Maq22A_c13005).
2. L-Glutamyl-tRNA(Glu) => (S)-4-Amino-5-oxopentanoate. Reaction R04109. No gene is listed for this step.
3. (S)-4-Amino-5-oxopentanoate => 5-Aminolevulinate. Reaction R02272. No gene is listed for this step.
4. 5-Aminolevulinate => Porphobilinogen. 2 5-Aminolevulinate <=> Porphobilinogen + 2 H2O (R00036, EC 4.2.1.24). Catalysed by porphobilinogen synthase: hemB (Maq22A_1p30770).
5. Porphobilinogen => Hydroxymethylbilane. 4 Porphobilinogen + H2O <=> Hydroxymethylbilane + 4 Ammonia (R00084, EC 2.5.1.61). Catalysed by hydroxymethylbilane synthase: hemC (Maq22A_c12240).
6. Hydroxymethylbilane => Uroporphyrinogen III. Hydroxymethylbilane <=> Uroporphyrinogen III + H2O (R03165, EC 4.2.1.75). Catalysed by uroporphyrinogen-III synthase: Maq22A_c08085.
7. Uroporphyrinogen III => Coproporphyrinogen III. Uroporphyrinogen III <=> Coproporphyrinogen III + 4 CO2 (R03197, EC 4.1.1.37). Catalysed by uroporphyrinogen decarboxylase: hemE (Maq22A_c00580).
8. Coproporphyrinogen III => Protoporphyrinogen IX. Coproporphyrinogen III + Oxygen <=> Protoporphyrinogen IX + 2 CO2 + 2 H2O (R03220, EC 1.3.3.3). Catalysed by coproporphyrinogen III oxidase: hemF (Maq22A_c09115). Alternatively: Coproporphyrinogen III + 2 S-Adenosyl-L-methionine <=> Protoporphyrinogen IX + 2 CO2 + 2 L-Methionine + 2 5'-Deoxyadenosine (R06895, EC 1.3.98.3). Catalysed by oxygen-independent coproporphyrinogen III oxidase: hemN (Maq22A_1p31450), hemN (Maq22A_1p35040).
9. Protoporphyrinogen IX => Protoporphyrin. Protoporphyrinogen IX + 3 Acceptor <=> Protoporphyrin + 3 Reduced acceptor (R12605, EC 1.3.99.-). Catalysed by protoporphyrinogen IX oxidase: Maq22A_c00585.
10. Protoporphyrin => Heme. Protoporphyrin + Fe2+ <=> Heme + 2 H+ (R00310, EC 4.98.1.1). Catalysed by protoporphyrin/coproporphyrin ferrochelatase: hemH (Maq22A_1p32650).

Riboflavin biosynthesis, plants and bacteria, GTP => riboflavin/FMN/FAD (module M00125, partly present)
1. GTP => 2,5-Diamino-6-(5-phospho-D-ribosylamino)pyrimidin-4(3H)-one. GTP + 4 H2O <=> Formate + 2,5-Diamino-6-(5-phospho-D-ribosylamino)pyrimidin-4(3H)-one + 2 Orthophosphate (R00425, EC 3.5.4.25). Catalysed by GTP cyclohydrolase II: ribA (Maq22A_c00175); 3,4-dihydroxy 2-butanone 4-phosphate synthase / GTP cyclohydrolase II: ribB (Maq22A_c15490).
2. 2,5-Diamino-6-(5-phospho-D-ribosylamino)pyrimidin-4(3H)-one => 5-Amino-6-(5'-phosphoribosylamino)uracil. 2,5-Diamino-6-(5-phospho-D-ribosylamino)pyrimidin-4(3H)-one + H2O <=> 5-Amino-6-(5'-phosphoribosylamino)uracil + Ammonia (R03459, EC 3.5.4.26). Catalysed by diaminohydroxyphosphoribosylaminopyrimidine deaminase / 5-amino-6-(5-phosphoribosylamino)uracil reductase: ribD (Maq22A_c24925).
3. 5-Amino-6-(5'-phosphoribosylamino)uracil => 5-Amino-6-(5'-phospho-D-ribitylamino)uracil. 5-Amino-6-(5'-phospho-D-ribitylamino)uracil + NADP+ <=> 5-Amino-6-(5'-phosphoribosylamino)uracil + NADPH + H+ (R03458, EC 1.1.1.193). Catalysed by diaminohydroxyphosphoribosylaminopyrimidine deaminase / 5-amino-6-(5-phosphoribosylamino)uracil reductase: ribD.
4. 5-Amino-6-(5'-phospho-D-ribitylamino)uracil => 5-Amino-6-(1-D-ribitylamino)uracil. Reaction R07280. No gene is listed for this step.
5. New starting compound: D-Ribulose 5-phosphate => L-3,4-Dihydroxybutan-2-one 4-phosphate. D-Ribulose 5-phosphate <=> L-3,4-Dihydroxybutan-2-one 4-phosphate + Formate (R07281, EC 4.1.99.12). Catalysed by 3,4-dihydroxy 2-butanone 4-phosphate synthase / GTP cyclohydrolase II: ribB.
6. 5-Amino-6-(1-D-ribitylamino)uracil + L-3,4-Dihydroxybutan-2-one 4-phosphate => 6,7-Dimethyl-8-(D-ribityl)lumazine. 5-Amino-6-(1-D-ribitylamino)uracil + L-3,4-Dihydroxybutan-2-one 4-phosphate <=> 6,7-Dimethyl-8-(D-ribityl)lumazine + 2 H2O + Orthophosphate (R04457, EC 2.5.1.78). Catalysed by 6,7-dimethyl-8-ribityllumazine synthase: ribH (Maq22A_1p33320).
7. 6,7-Dimethyl-8-(D-ribityl)lumazine => Riboflavin. 2 6,7-Dimethyl-8-(D-ribityl)lumazine <=> Riboflavin + 5-Amino-6-(1-D-ribitylamino)uracil (R00066, EC 2.5.1.9). Catalysed by riboflavin synthase: ribC (Maq22A_c24930).
8. Riboflavin => FMN. ATP + Riboflavin <=> ADP + FMN (R00549, EC 2.7.1.26). Catalysed by riboflavin kinase / FMN adenylyltransferase: ribF (Maq22A_c10535).
9. FMN => FAD. ATP + FMN <=> Diphosphate + FAD (R00161, EC 2.7.7.2). Catalysed by riboflavin kinase / FMN adenylyltransferase: ribF.

Pimeloyl-ACP biosynthesis, BioC-BioH pathway, malonyl-ACP => pimeloyl-ACP (module M00572, partly present)
1. Malonyl-[acyl-carrier protein] => Malonyl-[acp] methyl ester. Reaction R09543. No gene is listed for this step.
2. Malonyl-[acp] methyl ester => 3-Ketoglutaryl-[acp] methyl ester. Malonyl-[acp] methyl ester + Malonyl-[acyl-carrier protein] <=> 3-Ketoglutaryl-[acp] methyl ester + CO2 + Acyl-carrier protein (R10115, EC 2.3.1.179, 2.3.1.41). Catalysed by 3-oxoacyl-[acyl-carrier-protein] synthase I: fabB (Maq22A_c08705); 3-oxoacyl-[acyl-carrier-protein] synthase II: fabB (Maq22A_c16115), fabB (Maq22A_c16120), fabB (Maq22A_c21210).
3. 3-Ketoglutaryl-[acp] methyl ester => 3-Hydroxyglutaryl-[acp] methyl ester. 3-Ketoglutaryl-[acp] methyl ester + NADPH + H+ <=> 3-Hydroxyglutaryl-[acp] methyl ester + NADP+ (R10116, EC 1.1.1.100). Catalysed by 3-oxoacyl-[acyl-carrier protein] reductase: fabG (Maq22A_1p30250), fabG (Maq22A_2p40675), fabG (Maq22A_c01305), fabG (Maq22A_c10450), fabG (Maq22A_c13880), fabG (Maq22A_c16125), fabG (Maq22A_c16560), fabG (Maq22A_c21220), fabG (Maq22A_c24420).
4. 3-Hydroxyglutaryl-[acp] methyl ester => Enoylglutaryl-[acp] methyl ester. 3-Hydroxyglutaryl-[acp] methyl ester <=> Enoylglutaryl-[acp] methyl ester + H2O (R10117, EC 4.2.1.59). Catalysed by 3-hydroxyacyl-[acyl-carrier-protein] dehydratase: fabA (Maq22A_c16110), fabA (Maq22A_c20385).
5. Enoylglutaryl-[acp] methyl ester => Glutaryl-[acp] methyl ester. Enoylglutaryl-[acp] methyl ester + NADPH + H+ <=> Glutaryl-[acp] methyl ester + NADP+ (R10118, EC 1.3.1.10). Catalysed by enoyl-[acyl-carrier protein] reductase I: fabI (Maq22A_c04315), fabI (Maq22A_c08710).
